Pathway: Pantothenate and CoA biosynthesis - Paenibacillus sp. URB8-2
KEGG pathway paub00770
Organism: Paenibacillus sp. URB8-2 (Prokaryotes > Bacteria > Bacilli > Paenibacillus)
Genes are placed on KEGG's reference pathway by orthology. The organism may not use every step.
Only part of this genome's gene assignments is listed here.
Class: Metabolism > Metabolism of cofactors and vitamins

Pantothenate biosynthesis, valine/L-aspartate => pantothenate (module M00119, complete in this genome):
1. L-Valine <=> 3-Methyl-2-oxobutanoic acid. L-Valine + 2-Oxoglutarate <=> 3-Methyl-2-oxobutanoic acid + L-Glutamate (R01214, EC 2.6.1.42). Catalysed by branched-chain amino acid aminotransferase: ilvE (PUR_39130).
2. 3-Methyl-2-oxobutanoic acid => 2-Dehydropantoate. 5,10-Methylenetetrahydrofolate + 3-Methyl-2-oxobutanoic acid + H2O <=> Tetrahydrofolate + 2-Dehydropantoate (R01226, EC 2.1.2.11). Catalysed by 3-methyl-2-oxobutanoate hydroxymethyltransferase: panB (PUR_33100).
3. 2-Dehydropantoate <=> (R)-Pantoate. (R)-Pantoate + NADP+ <=> 2-Dehydropantoate + NADPH + H+ (R02472, EC 1.1.1.169). Catalysed by 2-dehydropantoate 2-reductase: panE (PUR_36810).
4. New starting compound: L-Aspartate => beta-Alanine. L-Aspartate <=> beta-Alanine + CO2 (R00489, EC 4.1.1.11). Catalysed by aspartate 1-decarboxylase: PUR_33080.
5. (R)-Pantoate + beta-Alanine => Pantothenate. ATP + (R)-Pantoate + beta-Alanine <=> AMP + Diphosphate + Pantothenate (R02473, EC 6.3.2.1). Catalysed by pantoate--beta-alanine ligase: panC (PUR_33090).

Pyrimidine degradation, uracil => beta-alanine, thymine => 3-aminoisobutanoate (module M00046, complete in this genome):
1. Uracil <=> 5,6-Dihydrouracil. 5,6-Dihydrouracil + NAD+ <=> Uracil + NADH + H+ (R00977, EC 1.3.1.1). Catalysed by dihydropyrimidine dehydrogenase (NAD+) subunit PreT: PUR_49140; dihydropyrimidine dehydrogenase (NAD+) subunit PreA: PUR_49130.
2. 5,6-Dihydrouracil => 3-Ureidopropionate. 5,6-Dihydrouracil + H2O <=> 3-Ureidopropionate (R02269, EC 3.5.2.2). Catalysed by dihydropyrimidinase: PUR_49120.
3. 3-Ureidopropionate => beta-Alanine. 3-Ureidopropionate + H2O <=> beta-Alanine + CO2 + Ammonia (R00905, EC 3.5.1.6). Catalysed by beta-ureidopropionase: PUR_15840; beta-ureidopropionase / N-carbamoyl-L-amino-acid hydrolase: PUR_11620.
4. New starting compound: Thymine => (R)-5,6-Dihydrothymine. (R)-5,6-Dihydrothymine + NAD+ <=> Thymine + NADH + H+ (R11026, EC 1.3.1.1). Catalysed by dihydropyrimidine dehydrogenase (NAD+) subunit PreT: PUR_49140; dihydropyrimidine dehydrogenase (NAD+) subunit PreA: PUR_49130.
5. (R)-5,6-Dihydrothymine => (R)-3-Ureidoisobutyrate. (R)-5,6-Dihydrothymine + H2O <=> (R)-3-Ureidoisobutyrate (R03055, EC 3.5.2.2). Catalysed by dihydropyrimidinase: PUR_49120.
6. (R)-3-Ureidoisobutyrate => (R)-3-Amino-2-methylpropanoate. (R)-3-Ureidoisobutyrate + H2O <=> (R)-3-Amino-2-methylpropanoate + CO2 + Ammonia (R04666, EC 3.5.1.6). Catalysed by beta-ureidopropionase: PUR_15840; beta-ureidopropionase / N-carbamoyl-L-amino-acid hydrolase: PUR_11620.

Coenzyme A biosynthesis, pantothenate => CoA (module M00120, complete in this genome):
1. Pantothenate => D-4'-Phosphopantothenate. ATP + Pantothenate <=> ADP + D-4'-Phosphopantothenate (R03018, EC 2.7.1.33). Catalysed by type III pantothenate kinase: coaX (PUR_00610).
2. D-4'-Phosphopantothenate => (R)-4'-Phosphopantothenoyl-L-cysteine. Reaction R04230 or R04231.
3. (R)-4'-Phosphopantothenoyl-L-cysteine => Pantetheine 4'-phosphate. Reaction R03269.
4. Pantetheine 4'-phosphate <=> Dephospho-CoA. ATP + Pantetheine 4'-phosphate <=> Diphosphate + Dephospho-CoA (R03035, EC 2.7.7.3). Catalysed by pantetheine-phosphate adenylyltransferase: coaD (PUR_25940).
5. Dephospho-CoA => CoA. ATP + Dephospho-CoA <=> ADP + CoA (R00130, EC 2.7.1.24). Catalysed by dephospho-CoA kinase: coaE (PUR_19350).

Further reactions:
* CoA + Apo-[acyl-carrier protein] => Acyl-carrier protein + Adenosine 3',5'-bisphosphate. CoA + Apo-[acyl-carrier protein] <=> Adenosine 3',5'-bisphosphate + Acyl-carrier protein (R01625, EC 2.7.8.7, 2.7.8.-). Catalysed by holo-[acyl-carrier protein] synthase: acpS (PUR_06440); 4'-phosphopantetheinyl transferase: PUR_17370.
* Pyruvate => (S)-2-Acetolactate. (S)-2-Acetolactate + CO2 <=> 2 Pyruvate (R00226, EC 2.2.1.6). Catalysed by acetolactate synthase I/II/III large subunit: ilvB (PUR_13720), PUR_27340; acetolactate synthase I/III small subunit: ilvH (PUR_13730).
* (S)-2-Acetolactate => (R)-2,3-Dihydroxy-3-methylbutanoate. (R)-2,3-Dihydroxy-3-methylbutanoate + NADP+ <=> (S)-2-Acetolactate + NADPH + H+ (R04439, EC 1.1.1.86). Catalysed by ketol-acid reductoisomerase: ilvC2 (PUR_13740).
* (R)-2,3-Dihydroxy-3-methylbutanoate => 3-Methyl-2-oxobutanoic acid. (R)-2,3-Dihydroxy-3-methylbutanoate <=> 3-Methyl-2-oxobutanoic acid + H2O (R04441, EC 4.2.1.9). Catalysed by dihydroxy-acid dehydratase: ilvD_1 (PUR_17560), ilvD_2 (PUR_48980).
* Pantetheine => Pantetheine 4'-phosphate. ATP + Pantetheine <=> ADP + Pantetheine 4'-phosphate (R02971, EC 2.7.1.33). Catalysed by type III pantothenate kinase: coaX.
* N-((R)-Pantothenoyl)-L-cysteine => (R)-4'-Phosphopantothenoyl-L-cysteine. ATP + N-((R)-Pantothenoyl)-L-cysteine <=> ADP + (R)-4'-Phosphopantothenoyl-L-cysteine (R04391, EC 2.7.1.33). Catalysed by type III pantothenate kinase: coaX.

Modules complete in this genome:
* Valine/isoleucine biosynthesis, pyruvate => valine / 2-oxobutanoate => isoleucine (M00019)
* Pyrimidine degradation, uracil => beta-alanine, thymine => 3-aminoisobutanoate (M00046)
* Pantothenate biosynthesis, valine/L-aspartate => pantothenate (M00119)
* Coenzyme A biosynthesis, pantothenate => CoA (M00120)
